One subsystem of AGORA2 Actinomyces urogenitalis S6 C4, a genome-scale metabolic model of Actinomyces urogenitalis S6 C4, version 2.01: 3 reactions and 6 genes.

1. Arogenate dehydrogenase (NAD+), EC 1.3.1.43
   L-Arogenate + NAD+ <=> CO2 + NADH + L-tyrosine  (cytosol)
   Genes: HMPREF1626_RS02545

2. Arogenate dehydrogenase (NADP+), EC 1.3.1.78
   L-Arogenate + NADP+ <=> CO2 + NADPH + L-tyrosine  (cytosol)
   Genes: HMPREF1626_RS02545

3. Tyrosine Transaminase, EC 2.6.1.1, 2.6.1.5, 2.6.1.57, 2.6.1.9
   2-Oxoglutarate + L-tyrosine <=> 3-(4-hydroxyphenyl)pyruvate + L-glutamate  (cytosol)
   Genes: (HMPREF1626_RS08810 or HMPREF1626_RS02215) or ((HMPREF1626_RS02290 or HMPREF1626_RS02435) and HMPREF1626_RS03340)

Subsystem: Tyrosine metabolism